AGORA2 Staphylococcus aureus subsp aureus WW2703 97: CoA synthesis
Organism: Staphylococcus aureus subsp aureus WW2703 97
11 reactions and 10 genes.

1. acyl-carrier protein synthase (ACPS1), EC 2.7.8.7
   apoprotein + CoA => acyl carrier protein + H+ + adenosine 3,5-bismonophosphate(4-)  (cytosol)
   Genes: SAYG_RS15920
   MetaNetX MNXR81542

2. 3-methyl-2-oxobutanoate hydroxymethyltransferase (MOHMT), EC 2.1.2.11
   3-methyl-2-oxobutanoate + H2O + 5,10-Methylenetetrahydrofolate => 2-Dehydropantoate + 5,6,7,8-Tetrahydrofolate  (cytosol)
   Genes: 585161.3.2146.peg
   MetaNetX MNXR3626

3. 2-dehydropantoate 2-reductase (DPR), EC 1.1.1.169
   2-Dehydropantoate + H+ + NADPH => NADP+ + (R)-Pantoate  (cytosol)
   Genes: 585161.3.2147.peg or 585161.3.2318.peg

4. pantothenate synthase (PANTS), EC 6.3.2.1
   beta-alanine + ATP + (R)-Pantoate => AMP + H+ + (R)-Pantothenate + Diphosphate  (cytosol)
   Genes: 585161.3.2465.peg
   MetaNetX MNXR4088

5. Pantothenate Kinase (PNTK), EC 2.7.1.33
   ATP + (R)-Pantothenate => D-4-Phosphopantothenate + ADP + H+  (cytosol)
   Genes: 585161.3.1959_8.peg
   Rhea 16376; KEGG R03018; MetaNetX MNXR103050

6. Phosphopantothenate-Cysteine Ligase (PPNCL3), EC 6.3.2.-, 6.3.2.5
   D-4-Phosphopantothenate + ATP + L-cysteine => N-((R)-4-Phosphopantothenoyl)-L-cysteine + AMP + H+ + Diphosphate  (cytosol)
   Genes: SAYG_RS11620
   Rhea 25159; KEGG R04230; MetaNetX MNXR103120

7. Phosphopantothenoylcysteine Decarboxylase (PPCDC), EC 4.1.1.36
   N-((R)-4-Phosphopantothenoyl)-L-cysteine + H+ => CO2 + Pantetheine 4-phosphate  (cytosol)
   Genes: 585161.3.1069.peg
   Rhea 16796; KEGG R03269; MetaNetX MNXR103098

8. Phosphopantetheine Adenylyltransferase (Ec 2.7.7.3) (PTPAT)
   ATP + H+ + Pantetheine 4-phosphate => Dephospho-CoA + Diphosphate  (cytosol)
   Genes: 585161.3.809_15.peg
   MetaNetX MNXR4514

9. Dephospho Coenzyme A Kinase (DPCOAK), EC 2.7.1.24
   ATP + Dephospho-CoA => ADP + CoA + H+  (cytosol)
   Genes: 585161.3.1405_12.peg
   Rhea 18248; KEGG R00130; MetaNetX MNXR97762

10. ATP:Pantothenate 4-Phosphotransferase (r0578), EC 2.7.1.33
   ATP + pantetheine <=> ADP + H+ + Pantetheine 4-phosphate  (cytosol)
   Genes: 585161.3.1959_8.peg
   MetaNetX MNXR5843

11. (R)-4-Phosphopantothenate:L-Cysteine Ligase Ec:6.3.2.5 (r0671)
   D-4-Phosphopantothenate + CTP + L-cysteine => N-((R)-4-Phosphopantothenoyl)-L-cysteine + CMP + H+ + Diphosphate  (cytosol)
   Genes: 585161.3.1069.peg
   MetaNetX MNXR4400